One subsystem of Gut microbiome atlas model msp_0577, a genome-scale metabolic model of [Clostridium] sp. CAG:1013 (metagenomic species pangenome msp_0577): 18 reactions.
The model file names no subsystems; reactions are grouped by the subsystem or pathway that their identifiers have in BiGG, VMH, KEGG or MetaCyc, so a group may be only a fragment of its pathway.

- ATP + H+ + L-Tyrosine + tRNA(Tyr) → PPi + AMP + L-Tyrosyl-tRNA(Tyr) in the cytosol. L-Tyrosine:tRNA(Tyr) ligase (AMP-forming) (EC 6.1.1.1), no gene assigned.
- ATP + L-Alanine + H+ + tRNA(Ala) → PPi + AMP + L-Alanyl-tRNA in the cytosol. L-Alanine:tRNA(Ala) ligase (AMP-forming) (EC 6.1.1.7), no gene assigned.
- ATP + L-Arginine + H+ + tRNA(Arg) → PPi + AMP + L-Arginyl-tRNA in the cytosol. L-Arginine:tRNA(Arg) ligase (AMP-forming) (EC 6.1.1.19), no gene assigned.
- ATP + H+ + L-Asparagine + tRNA(Asn) → PPi + AMP + Asn-tRNA(Asn) in the cytosol. L-Asparagine:tRNA(Asn) ligase (AMP-forming) (EC 6.1.1.22), no gene assigned.
- ATP + H+ + L-Cysteine + tRNA(Cys) → PPi + AMP + L-Cysteinyl-tRNA(Cys) in the cytosol. L-Cysteine:tRNA(Cys) ligase (AMP-forming) (EC 6.1.1.16), no gene assigned.
- ATP + L-Glutamine + H+ + tRNA(Gln) → PPi + AMP + Gln-tRNA(Gln) in the cytosol. L-Glutamine:tRNA(Gln) ligase (AMP-forming) (EC 6.1.1.18), no gene assigned.
- ATP + Glycine + H+ + tRNA(Gly) → PPi + AMP + Glycyl-tRNA(Gly) in the cytosol. Glycine:tRNA(Gly) ligase (AMP-forming) (EC 6.1.1.14), no gene assigned.
- ATP + H+ + L-Histidine + tRNA(His) → PPi + AMP + L-Histidyl-tRNA(His) in the cytosol. L-Histidine:tRNA(His) ligase (AMP-forming) (EC 6.1.1.21), no gene assigned.
- ATP + H+ + L-Isoleucine + tRNA(Ile) → PPi + AMP + L-Isoleucyl-tRNA(Ile) in the cytosol. L-Isoleucine:tRNA(Ile) ligase (AMP-forming) (EC 6.1.1.5), no gene assigned.
- ATP + H+ + L-Leucine + tRNA(Leu) → PPi + AMP + L-Leucyl-tRNA in the cytosol. L-Leucine:tRNA(Leu) ligase (AMP-forming) (EC 6.1.1.4), no gene assigned.
- ATP + L-Methionine + H+ + tRNA(Met) → PPi + AMP + L-Methionyl-tRNA in the cytosol. L-Methionine:tRNAMet ligase (AMP-forming) (EC 6.1.1.10), no gene assigned.
- ATP + L-Phenylalanine + H+ + tRNA(Phe) → PPi + AMP + L-Phenylalanyl-tRNA(Phe) in the cytosol. L-Phenylalanine:tRNA(Ala) ligase (AMP-forming) (EC 6.1.1.20), no gene assigned.
- ATP + H+ + L-Proline + tRNA(Pro) → PPi + AMP + L-Prolyl-tRNA(Pro) in the cytosol. L-Proline:tRNA(Pro) ligase (AMP-forming) (EC 6.1.1.15), no gene assigned.
- ATP + L-Serine + tRNA(Ser) → PPi + AMP + L-Seryl-tRNA(Ser) in the cytosol. L-Serine:tRNA(Ser) ligase (AMP-forming) (EC 6.1.1.11), no gene assigned.
- ATP + L-Threonine + tRNA(Thr) → PPi + AMP + L-Threonyl-tRNA(Thr) in the cytosol. L-Threonine:tRNA(Thr) ligase (AMP-forming) (EC 6.1.1.3), no gene assigned.
- ATP + L-Tryptophan + H+ + tRNA(Trp) → PPi + AMP + L-Tryptophanyl-tRNA(Trp) in the cytosol. L-Tryptophan -tRNA(Trp) ligase (AMP-forming) (EC 6.1.1.2), no gene assigned.
- ATP + H+ + L-Valine + tRNA(Val) → PPi + AMP + L-Valyl-tRNA(Val) in the cytosol. L-Valine:tRNAVal ligase (AMP-forming) (EC 6.1.1.9), no gene assigned.
- ATP + L-Aspartate + H+ + tRNA(Asp) → PPi + AMP + L-Aspartyl-tRNA(Asp) in the cytosol. L-Aspartate:tRNA(Asp) ligase (AMP-forming) (EC 6.1.1.12, 6.1.1.23), no gene assigned.

Subsystem: Aminoacyl-tRNA biosynthesis